A KEGG organism pathway
Organism: Bacillus cereus G9842 (Prokaryotes > Bacteria > Bacilli > Bacillus)
Projected from a reference pathway through KEGG orthologs, so not all of it need apply to this organism.

Reactions
* Propanoyl-CoA <=> Propenoyl-CoA. Electron-transferring flavoprotein + Propanoyl-CoA <=> Reduced electron-transferring flavoprotein + Propenoyl-CoA (R04432, EC 1.3.8.1). Catalysed by butyryl-CoA dehydrogenase: BCG9842_B5488.
* 3-Oxopropanoate => Acetyl-CoA. 3-Oxopropanoate + CoA + NAD+ <=> Acetyl-CoA + CO2 + NADH + H+ (R00705, EC 1.2.1.18, 1.2.1.27). Catalysed by malonate-semialdehyde dehydrogenase (acetylating) / methylmalonate-semialdehyde dehydrogenase: mmsA1 (BCG9842_B3004).
* 3-Oxopropanoate => Acetyl-CoA. 3-Oxopropanoate + CoA + NADP+ <=> Acetyl-CoA + CO2 + NADPH + H+ (R00706, EC 1.2.1.18). Catalysed by malonate-semialdehyde dehydrogenase (acetylating) / methylmalonate-semialdehyde dehydrogenase: mmsA1.
* (S)-Methylmalonyl-CoA <=> (R)-Methylmalonyl-CoA. (R)-Methylmalonyl-CoA <=> (S)-Methylmalonyl-CoA (R02765, EC 5.1.99.1). Catalysed by methylmalonyl-CoA/ethylmalonyl-CoA epimerase: BCG9842_B3428.
* 2-Methylcitrate => (Z)-But-2-ene-1,2,3-tricarboxylate. 2-Methylcitrate <=> (Z)-But-2-ene-1,2,3-tricarboxylate + H2O (R04424, EC 4.2.1.79). Catalysed by 2-methylcitrate dehydratase: mmgE (BCG9842_B3009).
* (2S,3R)-3-Hydroxybutane-1,2,3-tricarboxylate <=> Succinate. (2S,3R)-3-Hydroxybutane-1,2,3-tricarboxylate <=> Pyruvate + Succinate (R00409, EC 4.1.3.30). Catalysed by methylisocitrate lyase: prpB (BCG9842_B3008).
* Propanoyl-CoA <=> Propionyladenylate. Propionyladenylate + CoA <=> AMP + Propanoyl-CoA (R00926, EC 6.2.1.1). Catalysed by acetyl-CoA synthetase: BCG9842_B0481, acsA (BCG9842_B0464), BCG9842_B2806.
* Propionyladenylate <=> Propanoate. ATP + Propanoate <=> Diphosphate + Propionyladenylate (R01354, EC 6.2.1.1). Catalysed by acetyl-CoA synthetase: BCG9842_B0481, acsA, BCG9842_B2806.
* Propanoyl phosphate <=> Propanoyl-CoA. Propanoyl-CoA + Orthophosphate <=> Propanoyl phosphate + CoA (R00921, EC 2.3.1.8). Catalysed by phosphate acetyltransferase: pta (BCG9842_B5441).
* 2-Oxobutanoate <=> Propanoyl-CoA. 2-Oxobutanoate + CoA <=> Propanoyl-CoA + Formate (R06987, EC 2.3.1.54). Catalysed by formate C-acetyltransferase: pfl (BCG9842_B4811).
* Thiamin diphosphate + 2-Oxobutanoate => 2-(alpha-Hydroxypropyl)thiamine diphosphate. 2-Oxobutanoate + Thiamin diphosphate <=> 2-(alpha-Hydroxypropyl)thiamine diphosphate + CO2 (R10996, EC 1.2.4.4). Catalysed by 2-oxoisovalerate dehydrogenase E1 component subunit alpha: bfmbAa (BCG9842_B0962); 2-oxoisovalerate dehydrogenase E1 component subunit beta: bfmbAb (BCG9842_B0963).
* 2-(alpha-Hydroxypropyl)thiamine diphosphate + Enzyme N6-(lipoyl)lysine <=> Enzyme N6-(S-propyldihydrolipoyl)lysine + Thiamin diphosphate (R10997, EC 1.2.4.4). Catalysed by 2-oxoisovalerate dehydrogenase E1 component subunit alpha: bfmbAa; 2-oxoisovalerate dehydrogenase E1 component subunit beta: bfmbAb.
* Enzyme N6-(S-propyldihydrolipoyl)lysine => Enzyme N6-(dihydrolipoyl)lysine + Propanoyl-CoA. Propanoyl-CoA + Enzyme N6-(dihydrolipoyl)lysine <=> CoA + Enzyme N6-(S-propyldihydrolipoyl)lysine (R10998, EC 2.3.1.168). Catalysed by 2-oxoisovalerate dehydrogenase E2 component (dihydrolipoyl transacylase): BCG9842_B0964.
* Enzyme N6-(dihydrolipoyl)lysine => Enzyme N6-(lipoyl)lysine. Enzyme N6-(dihydrolipoyl)lysine + NAD+ <=> Enzyme N6-(lipoyl)lysine + NADH + H+ (R07618, EC 1.8.1.4). Catalysed by dihydrolipoyl dehydrogenase: pdhD (BCG9842_B1168), acoL (BCG9842_B2511), bfmbC (BCG9842_B0961).
* Propanoate <=> Propanoyl phosphate. ATP + Propanoate <=> ADP + Propanoyl phosphate (R01353, EC 2.7.2.1). Catalysed by acetate kinase: ackA (BCG9842_B0489).
* Propenoyl-CoA => Propanoyl-CoA. Propanoyl-CoA + NADP+ <=> Propenoyl-CoA + NADPH + H+ (R00919, EC 1.3.1.-). Catalysed by acrylyl-CoA reductase (NADPH): BCG9842_B4497.
* beta-Alanine <=> 3-Oxopropanoate. beta-Alanine + 2-Oxoglutarate <=> 3-Oxopropanoate + L-Glutamate (R00908, EC 2.6.1.19). Catalysed by 4-aminobutyrate aminotransferase / (S)-3-amino-2-methylpropionate transaminase / 5-aminovalerate transaminase: gabT (BCG9842_B4949).
* Acetyl-CoA => Malonyl-CoA. ATP + Acetyl-CoA + HCO3- <=> ADP + Orthophosphate + Malonyl-CoA (R00742, EC 6.4.1.2). Catalysed by acetyl-CoA carboxylase, biotin carboxylase subunit: accC (BCG9842_B0940), BCG9842_B2811; acetyl-CoA carboxylase carboxyl transferase subunit alpha: accA (BCG9842_B0527); acetyl-CoA carboxylase carboxyl transferase subunit beta: accD (BCG9842_B0526); acetyl-CoA carboxylase biotin carboxyl carrier protein: BCG9842_B2810, accB (BCG9842_B0939).
* (S)-Methylmalonate semialdehyde => Propanoyl-CoA. (S)-Methylmalonate semialdehyde + CoA + NAD+ <=> Propanoyl-CoA + CO2 + NADH + H+ (R00935, EC 1.2.1.27). Catalysed by malonate-semialdehyde dehydrogenase (acetylating) / methylmalonate-semialdehyde dehydrogenase: mmsA1.
* Succinate <=> Succinyl-CoA. ATP + Succinate + CoA <=> ADP + Orthophosphate + Succinyl-CoA (R00405, EC 6.2.1.5). Catalysed by succinyl-CoA synthetase alpha subunit: sucD (BCG9842_B1310); succinyl-CoA synthetase beta subunit: sucC (BCG9842_B1309).
* 2-Hydroxybutanoic acid <=> 2-Oxobutanoate. 2-Hydroxybutanoic acid + NAD+ <=> 2-Oxobutanoate + NADH + H+ (R01000, EC 1.1.1.27). Catalysed by L-lactate dehydrogenase: ldh2 (BCG9842_B0236), ldh1 (BCG9842_B3415), ldh3 (BCG9842_B0100).
* Glycerone phosphate => Methylglyoxal. Glycerone phosphate <=> Methylglyoxal + Orthophosphate (R01016, EC 4.2.3.3). Catalysed by methylglyoxal synthase: mgsA (BCG9842_B3756).
* (S)-Lactaldehyde <=> Methylglyoxal. (S)-Lactaldehyde + NADP+ <=> Methylglyoxal + NADPH + H+ (R02260, EC 1.1.1.283). Catalysed by methylglyoxal/glyoxal reductase: BCG9842_B1030, BCG9842_B5104, BCG9842_B0038.

This pathway is Propanoate metabolism - Bacillus cereus G9842.
KEGG pathway bcg00640
Class: Metabolism > Carbohydrate metabolism

Modules complete in this genome
* Methylcitrate cycle (M00982)
